unknown_taxon_SEED_model (freiburgermsu/CommScores): Valine, leucine and isoleucine degradation
Organism: an organism or community that the file does not name
8 reactions and 10 genes.
The model file names no subsystems; reactions are grouped by the subsystem or pathway that their identifiers have in BiGG, VMH, KEGG or MetaCyc, so a group may be only a fragment of its pathway.

- NAD + 2-methyl-3-hydroxy-butyryl-CoA ⇌ NADH + H+ + 2-Methylacetoacetyl-CoA in the cytosol. (2S,3S)-3-hydroxy-2-methylbutanoyl-CoA:NAD+ oxidoreductase (EC 1.1.1.178, 1.1.1.35), encoded by Ecoli_S20_assembly.RAST.CDS.1549 or Ecoli_S20_assembly.RAST.CDS.3357.
- Acetyl-CoA + Propionyl-CoA ⇌ CoA + 2-Methylacetoacetyl-CoA in the cytosol. acetyl CoA propanoyl CoA 2 C acetyltransferase (EC 2.3.1.16, 2.3.1.9), encoded by Ecoli_S20_assembly.RAST.CDS.1548 or Ecoli_S20_assembly.RAST.CDS.1548_mRNA or Ecoli_S20_assembly.RAST.CDS.3358 or Ecoli_S20_assembly.RAST.CDS.3358_mRNA.
- 2-Oxoglutarate + L-Isoleucine ⇌ L-Glutamate + 3MOP in the cytosol. L-Isoleucine:2-oxoglutarate aminotransferase (EC 2.6.1.42), encoded by Ecoli_S20_assembly.RAST.CDS.3429 or Ecoli_S20_assembly.RAST.CDS.3429_mRNA.
- 2-Oxoglutarate + L-Valine ⇌ L-Glutamate + 3-Methyl-2-oxobutanoate in the cytosol. L-Valine:2-oxoglutarate aminotransferase (EC 2.6.1.42, 2.6.1.6), encoded by Ecoli_S20_assembly.RAST.CDS.3429 or Ecoli_S20_assembly.RAST.CDS.3429_mRNA.
- 2-Oxoglutarate + L-Leucine ⇌ L-Glutamate + 4MOP in the cytosol. L-Leucine:2-oxoglutarate aminotransferase (EC 2.6.1.42, 2.6.1.6, 2.6.1.67), encoded by Ecoli_S20_assembly.RAST.CDS.3429 or Ecoli_S20_assembly.RAST.CDS.3429_mRNA.
- H2O + Methacrylyl-CoA ⇌ (S)-3-Hydroxyisobutyryl-CoA in the cytosol. (S)-3-Hydroxyisobutyryl-CoA hydro-lyase (EC 4.2.1.17), encoded by Ecoli_S20_assembly.RAST.CDS.1549 or Ecoli_S20_assembly.RAST.CDS.3357.
- 2-methyl-3-hydroxy-butyryl-CoA ⇌ H2O + Tiglyl-CoA in the cytosol. (2S,3S)-3-Hydroxy-2-methylbutanoyl-CoA hydro-liase (EC 4.2.1.17), encoded by Ecoli_S20_assembly.RAST.CDS.1549 or Ecoli_S20_assembly.RAST.CDS.3357.
- Succinyl-CoA → L-methylmalonyl-CoA in the cytosol. Methylmalonyl CoA CoA carbonylmutase (EC 5.4.99.2), encoded by Ecoli_S20_assembly.RAST.CDS.2635 or Ecoli_S20_assembly.RAST.CDS.2635_mRNA.